One subsystem of AGORA 1.03 Staphylococcus xylosus DMB3-Bh1, a genome-scale metabolic model of Staphylococcus xylosus DMB3-Bh1: 17 reactions and 8 genes.

1. S-adenosylmethione:2-demthylmenaquinone methyltransferase (menaquinone 8)
   2-Demethylmenaquinone 8 + S-Adenosyl-L-methionine <-> S-Adenosyl-L-homocysteine + H+ + Menaquinone 8  (cytosol)
   Genes: g.245259.CDS.451 or g.245259.CDS.2132

2. 2-heptaprenyl-1,4-naphthoquinone methyltransferase (EC 2.1.1.163)
   S-Adenosyl-L-methionine + Demethylphylloquinone <-> S-Adenosyl-L-homocysteine + H+ + phylloquinone  (cytosol)
   Genes: (g.245259.CDS.2132 or g.245259.CDS.451) or (g.245259.CDS.451 or g.245259.CDS.2132)

3. Hydroxybenzoate octaprenyltransferase, EC 2.5.1.39
   4-hydroxybenzoate + all-trans-Octaprenyl diphosphate -> 3-Octaprenyl-4-hydroxybenzoate + Diphosphate  (cytosol)
   Genes: unknown gene

4. Octaprenyl-hydroxybenzoate decarboxylase, EC 4.1.1.98
   3-Octaprenyl-4-hydroxybenzoate + H+ -> 2-Octaprenylphenol + CO2  (cytosol)
   Genes: unknown gene

5. 2-Octaprenylphenol hydroxylase (anaerobic)
   2-Octaprenylphenol + 2 ATP + 3 H2O + NAD+ -> 2-Octaprenyl-6-hydroxyphenol + 2 ADP + 3 H+ + NADH + 2 phosphate  (cytosol)

6. 2-octaprenyl-6-hydroxyphenol methylase, EC 2.1.1.222
   2-Octaprenyl-6-hydroxyphenol + S-Adenosyl-L-methionine -> 2-Octaprenyl-6-methoxyphenol + S-Adenosyl-L-homocysteine + H+  (cytosol)
   Genes: unknown gene

7. 2-octaprenyl-6-methoxyphenol hydroxylase (anaerobic)
   2-Octaprenyl-6-methoxyphenol + 2 ATP + 3 H2O + NAD+ -> 2-Octaprenyl-6-methoxy-1,4-benzoquinol + 2 ADP + 3 H+ + NADH + 2 phosphate  (cytosol)

8. 2-Octaprenyl-6-methoxy-benzoquinol methylase, EC 2.1.1.201
   2-Octaprenyl-6-methoxy-1,4-benzoquinol + S-Adenosyl-L-methionine -> 2-Octaprenyl-3-methyl-6-methoxy- 1,4-benzoquinol + S-Adenosyl-L-homocysteine + H+  (cytosol)

9. 2-Octaprenyl-3-methyl-6-methoxy-1,4-benzoquinol hydroxylase (anaerobic)
   2-Octaprenyl-3-methyl-6-methoxy- 1,4-benzoquinol + 2 ATP + 3 H2O + NAD+ -> 2-Octaprenyl-3-methyl-5-hydroxy-6-methoxy-1,4-benzoquinol + 2 ADP + 3 H+ + NADH + 2 phosphate  (cytosol)

10. 3-Dimethylubiquinonol 3-methyltransferase, EC 2.1.1.64
   2-Octaprenyl-3-methyl-5-hydroxy-6-methoxy-1,4-benzoquinol + S-Adenosyl-L-methionine -> S-Adenosyl-L-homocysteine + H+ + Ubiquinol-8  (cytosol)

11. isochorismate synthase, EC 5.4.4.2
   chorismate <-> Isochorismate  (cytosol)
   Genes: g.245259.CDS.1694

12. 2-succinyl-5-enolpyruvyl-6-hydroxy-3-cyclohexene-1-carboxylic-acid synthase
   2-Oxoglutarate + H+ + Isochorismate -> 2-Succinyl-5-enolpyruvyl-6-hydroxy-3-cyclohexene-1-carboxylate + CO2  (cytosol)
   Genes: g.245259.CDS.1350

13. 2-succinyl-6-hydroxy-2,4-cyclohexadiene-1-carboxylate synthase, EC 4.2.99.20
   2-Succinyl-5-enolpyruvyl-6-hydroxy-3-cyclohexene-1-carboxylate -> 2-Succinyl-6-hydroxy-2,4-cyclohexadiene-1-carboxylate + pyruvate  (cytosol)
   Genes: g.245259.CDS.1516

14. O-succinylbenzoate-CoA synthase, EC 4.2.1.113
   2-Succinyl-6-hydroxy-2,4-cyclohexadiene-1-carboxylate -> H2O + o-Succinylbenzoate  (cytosol)
   Genes: g.245259.CDS.1017

15. o-succinylbenzoate-CoA ligase, EC 6.2.1.26
   ATP + CoA + o-Succinylbenzoate -> AMP + Diphosphate + O-Succinylbenzoyl-CoA  (cytosol)
   Genes: g.245259.CDS.1245

16. naphthoate synthase, EC 4.1.3.36
   O-Succinylbenzoyl-CoA -> CoA + 1,4-Dihydroxy-2-naphthoate  (cytosol)
   Genes: g.245259.CDS.1635

17. 1,4-dihydroxy-2-naphthoate octaprenyltransferase, EC 2.5.1.74
   1,4-Dihydroxy-2-naphthoate + H+ + all-trans-Octaprenyl diphosphate -> 2-Demethylmenaquinol 8 + CO2 + Diphosphate  (cytosol)
   Genes: unknown gene

Subsystem: Ubiquinone and other terpenoid-quinone biosynthesis